Cardiolipin Biosynthesis CL(20:4(5Z,8Z,11Z,14Z)/20:5(5Z,8Z,11Z,14Z,17Z)/20:3(11Z,14Z,17Z)/14:0) (SMP0251994)

Organism: Homo sapiens
Category: Metabolite Pathway / Metabolic

Reactions among these elements
1. Dihydroxyacetone phosphate + NADH => Glycerol 3-phosphate + NAD; enzyme: Glycerol-3-phosphate dehydrogenase [NAD(+)], cytoplasmic (GPD1)
2. CDP-DG(20:4(5Z,8Z,11Z,14Z)/20:5(5Z,8Z,11Z,14Z,17Z)) + Glycerol 3-phosphate => PGP(20:4(5Z,8Z,11Z,14Z)/20:5(5Z,8Z,11Z,14Z,17Z)) + Cytidine monophosphate; enzyme: CDP-diacylglycerol--glycerol-3-phosphate 3-phosphatidyltransferase, mitochondrial
3. Arachidonyl-CoA + Glycerol 3-phosphate => Coenzyme A + LysoPA(20:4(5Z,8Z,11Z,14Z)/0:0); enzyme: Glycerol-3-phosphate acyltransferase (GPAM)
4. LysoPA(20:4(5Z,8Z,11Z,14Z)/0:0) + Eicosapentaenoyl-CoA => Coenzyme A + PA(20:4(5Z,8Z,11Z,14Z)/20:5(5Z,8Z,11Z,14Z,17Z)); enzyme: 1-Acyl-sn-glycerol-3-phosphate acyltransferase epsilon

Proteins
Glycerol-3-phosphate dehydrogenase [NAD(+)], cytoplasmic (GPD1, P21695); 1-Acyl-sn-glycerol-3-phosphate acyltransferase epsilon (AGPAT5, Q9NUQ2); Phosphatidate cytidylyltransferase 2 (CDS2, O95674); CDP-diacylglycerol--glycerol-3-phosphate 3-phosphatidyltransferase, mitochondrial (PGS1, Q32NB8); Phosphatidylglycerophosphatase and protein-tyrosine phosphatase 1 (PTPMT1, Q8WUK0); Cardiolipin synthase (CRLS1, Q9UJA2); Glycerol-3-phosphate acyltransferase

Genes in the diagram
GPAM

Metabolites
Arachidonyl-CoA; CDP-DG(20:4(5Z,8Z,11Z,14Z)/20:5(5Z,8Z,11Z,14Z,17Z)); Coenzyme A; Cytidine monophosphate; Cytidine triphosphate; Dihydroxyacetone phosphate; Eicosapentaenoyl-CoA; Glycerol 3-phosphate; Hydrogen Ion; LysoPA(20:4(5Z,8Z,11Z,14Z)/0:0); NAD; NADH; PA(20:4(5Z,8Z,11Z,14Z)/20:5(5Z,8Z,11Z,14Z,17Z)); PG(16:0/16:0); PGP(20:4(5Z,8Z,11Z,14Z)/20:5(5Z,8Z,11Z,14Z,17Z)); Phosphate; Pyrophosphate; Water

Description
Cardiolipin (CL) is an important component of the inner mitochondrial membrane where it constitutes about 20% of the total lipid composition. It is essential for the optimal function of numerous enzymes that are involved in mitochondrial energy metabolism (Wikipedia). Cardiolipin biosynthesis occurs mainly in the mitochondria, but there also exists an alternative synthesis route for CDP-diacylglycerol that takes place in the endoplasmic reticulum. This second route may supplement this pathway. All membrane-localized enzymes are coloured dark green in the image. First, dihydroxyacetone phosphate (or glycerone phosphate) from glycolysis is used by the cytosolic enzyme glycerol-3-phosphate dehydrogenase [NAD(+)] to synthesize sn-glycerol 3-phosphate. Second, the mitochondrial outer membrane enzyme glycerol-3-phosphate acyltransferase esterifies an acyl-group to the sn-1 position of sn-glycerol 3-phosphate to form 1-acyl-sn-glycerol 3-phosphate (lysophosphatidic acid or LPA). Third, the enzyme 1-acyl-sn-glycerol-3-phosphate acyltransferase converts LPA into phosphatidic acid (PA or 1,2-diacyl-sn-glycerol 3-phosphate) by esterifying an acyl-group to the sn-2 position of the glycerol backbone. PA is then transferred to the inner mitochondrial membrane to continue cardiolipin synthesis. Fourth, magnesium-dependent phosphatidate cytidylyltransferase catalyzes the conversion of PA into CDP-diacylglycerol. Fifth, CDP-diacylglycerol--glycerol-3-phosphate 3-phosphatidyltransferase synthesizes phosphatidylglycerophosphate (PGP). Sixth, phosphatidylglycerophosphatase and protein-tyrosine phosphatase dephosphorylates PGP to form phosphatidylglycerol (PG). Last, cardiolipin synthase catalyzes the synthesis of cardiolipin by transferring a phosphatidyl group from a second CDP-diacylglycerol to PG. It requires a divalent metal cation cofactor.

References
PMID 16678169, PMID 21173190, PMID 22409430, PMID 18238778, PMID 16460752, PMID 24549054, PMID 7772607, PMID 14702039, PMID 17974005